One subsystem of AGORA2 Escherichia coli PA41, a genome-scale metabolic model of Escherichia coli PA41, version 2.01: 14 reactions and 15 genes.

1. arabinose-5-phosphate isomerase, EC 5.3.1.13
   D-ribulose 5-phosphate(2-) <=> D-Arabinose 5-phosphate  (cytosol)
   Genes: BF00_RS06585

2. altronate hydrolase, EC 4.2.1.7
   D-Altronate => 2-Dehydro-3-deoxy-D-gluconate + H2O  (cytosol)
   Genes: BF00_RS07115

3. 2-dehydro-3-deoxygluconokinase, EC 2.7.1.178, 2.7.1.45
   2-Dehydro-3-deoxy-D-gluconate + ATP => 2-Dehydro-3-deoxy-D-gluconate 6-phosphate + ADP + H+  (cytosol)
   Genes: BF00_RS04990

4. L-arabinose isomerase, EC 5.3.1.4
   L-arabinose <=> L-Ribulose  (cytosol)
   Genes: BF00_RS24930

5. glucuronate isomerase (D-glucuronate), EC 5.3.1.12
   D-glucuronate <=> D-Fructuronate  (cytosol)
   Genes: BF00_RS07110

6. Mannonate oxidoreductase, EC 1.1.1.57
   D-Mannonate + NAD+ <=> D-Fructuronate + H+ + NADH  (cytosol)
   Genes: BF00_RS00975 or BF00_RS15655

7. glucuronate isomerase (D-galacturonate), EC 5.3.1.12
   D-Galacturonate <=> D-Tagaturonate  (cytosol)
   Genes: BF00_RS07110

8. tagaturonate reductase, EC 1.1.1.58
   D-Altronate + NAD+ <=> H+ + NADH + D-Tagaturonate  (cytosol)
   Genes: BF00_RS15770

9. 3-keto-L-gulonate 6-phosphate decarboxylase, EC 4.1.1.85
   3-keto-L-gulonate-6-phosphate + H+ => CO2 + L-Xylulose 5-phosphate  (cytosol)
   Genes: BF00_RS01465

10. L-ribulose-5-phosphate 3-epimerase, EC 5.1.3.22, 5.-.-.-
   L-Ribulose 5-phosphate <=> L-Xylulose 5-phosphate  (cytosol)
   Genes: 1005509.3.4165_38.peg or 1005509.3.5096_37.peg

11. D-mannonate hydrolyase, EC 4.2.1.8
   D-Mannonate => 2-Dehydro-3-deoxy-D-gluconate + H2O  (cytosol)
   Genes: BF00_RS00980

12. L-ribulose-phosphate 4-epimerase, EC 5.1.3.4
   L-Ribulose 5-phosphate <=> D-xylulose 5-phosphate(2-)  (cytosol)
   Genes: BF00_RS24935

13. Rhamnulokinase, EC 2.7.1.5
   ATP + L-xylulose <=> ADP + H+ + L-Xylulose 1-phosphate  (cytosol)
   Genes: BF00_RS03000

14. xylose isomerase, EC 5.3.1.5
   aldehydo-D-xylose <=> D-xylulose  (cytosol)
   Genes: BF00_RS04755

Subsystem: Pentose and glucuronate interconversions